Pathway: Phenylalanine metabolism - Winmispira thermophila DSM 6578
KEGG pathway stq00360
Organism: Winmispira thermophila DSM 6578 (Prokaryotes > Bacteria > Spirochaetota > Winmispira)
Derived from the reference map by orthology, which does not show that the pathway is active here.
Class: Metabolism > Amino acid metabolism

[Reactions]
trans-Cinnamate => cis-3-(3-Carboxyethenyl)-3,5-cyclohexadiene-1,2-diol. trans-Cinnamate + Oxygen + NADH + H+ <=> cis-3-(3-Carboxyethenyl)-3,5-cyclohexadiene-1,2-diol + NAD+ (R06783, EC 1.14.12.19). Catalysed by 3-phenylpropionate/trans-cinnamate dioxygenase ferredoxin component: Spith_0593.
Phenylpropanoate => cis-3-(Carboxy-ethyl)-3,5-cyclo-hexadiene-1,2-diol. Phenylpropanoate + Oxygen + NADH + H+ <=> cis-3-(Carboxy-ethyl)-3,5-cyclo-hexadiene-1,2-diol + NAD+ (R06782, EC 1.14.12.19). Catalysed by 3-phenylpropionate/trans-cinnamate dioxygenase ferredoxin component: Spith_0593.
Phenylpyruvate <=> L-Phenylalanine. L-Phenylalanine + 2-Oxoglutarate <=> Phenylpyruvate + L-Glutamate (R00694, EC 2.6.1.9). Catalysed by histidinol-phosphate aminotransferase: Spith_1478.
L-Phenylalanine => 2-Phenylacetamide. L-Phenylalanine + Oxygen <=> 2-Phenylacetamide + CO2 (R00698, EC 1.11.1.21). Catalysed by catalase-peroxidase: Spith_0869.
